PP2016-00593DR3_Data3Model_Photoautotrophy (Apolinario8/UC_projeto): Fructose and mannose metabolism
Organism: an organism or community that the file does not name
12 reactions and 12 genes.
The model file names no subsystems; reactions are grouped by the subsystem or pathway that their identifiers have in BiGG, VMH, KEGG or MetaCyc, so a group may be only a fragment of its pathway.

- ATP + D-Mannose => ADP + H+ + D-Mannose 6-phosphate in the chloroplast. ATP:D-mannose 6-phosphotransferase, chloroplast (EC 2.7.1.1, 2.7.1.7), encoded by maker_Scaffold_772-augustus-gene-0.100.
- beta-D-Fructose 1,6-bisphosphate + H2O => beta-D-Fructose 6-phosphate + Phosphate in the cytoplasm. beta-D-Fructose 1,6-bisphosphate 1-phosphohydrolase (EC 3.1.3.11), encoded by maker_Scaffold_992-augustus-gene-0.143.
- D-Mannose 6-phosphate <=> beta-D-Fructose 6-phosphate in the cytoplasm. D-mannose-6-phosphate aldose-ketose-isomerase (EC 5.3.1.8), encoded by GL433858.1.123.
- ATP + beta-D-Fructose 6-phosphate => ADP + D-Fructose 2,6-bisphosphate + H+ in the cytoplasm. ATP:D-fructose-6-phosphate 2-phosphotransferase (EC 2.7.1.105), encoded by maker_Scaffold_484-snap-gene-0.42.
- D-Fructose 2,6-bisphosphate + H2O => beta-D-Fructose 6-phosphate + Phosphate in the cytoplasm. D-Fructose-2,6-bisphosphate 2-phosphohydrolase (EC 3.1.3.46), encoded by maker_Scaffold_484-snap-gene-0.42.
- beta-D-Fructose 1,6-bisphosphate + H2O => beta-D-Fructose 6-phosphate + Phosphate in the chloroplast. beta-D-Fructose 1,6-bisphosphate 1-phosphohydrolase, chloroplast (EC 3.1.3.11), encoded by maker_Scaffold_657-augustus-gene-0.60.
- beta-D-fructose 2-phosphate + H2O => beta-D-fructose + Phosphate in the chloroplast. D-Fructose 2-phosphate phosphatase, no gene assigned.
- ATP + beta-D-fructose => ADP + D-fructose 1-phosphate + H+ in the chloroplast. ATP:D-fructose 1-phosphotransferase (EC 2.7.1.3), encoded by maker_Scaffold_363-snap-gene-0.184.
- D-fructose 1-phosphate <=> Dihydroxyacetone phosphate + D-Glyceraldehyde in the chloroplast. D-Fructose 1-phosphate D-glyceraldehyde-3-phosphate-lyase (EC 4.1.2.13), encoded by (genemark_Scaffold_470-abinit-gene-0.19) or (maker_Scaffold_1691-augustus-gene-0.8) or (maker_Scaffold_225-augustus-gene-0.192) or (maker_Scaffold_708-augustus-gene-0.104).
- alpha-D-glucose <=> beta-D-fructose in the chloroplast. alpha-D-Glucose aldose-ketose-isomerase (EC 5.3.1.7), encoded by genemark_Scaffold_37-abinit-gene-0.8.
- D-Mannose <=> beta-D-fructose in the chloroplast. D-mannose aldose-ketose-isomerase, no gene assigned.
- Nicotinamide adenine dinucleotide phosphate + D-Sorbitol <=> alpha-D-glucose + H+ + Nicotinamide adenine dinucleotide phosphate - reduced in the chloroplast. D-Glucitol:NADP+ 1-oxidoreductase (EC 1.1.1.2, 1.1.1.21), encoded by maker_Scaffold_719-augustus-gene-0.114.

Genes: maker_Scaffold_363-snap-gene-0.184, genemark_Scaffold_37-abinit-gene-0.8, maker_Scaffold_772-augustus-gene-0.100, maker_Scaffold_992-augustus-gene-0.143, maker_Scaffold_657-augustus-gene-0.60, maker_Scaffold_484-snap-gene-0.42, genemark_Scaffold_470-abinit-gene-0.19, maker_Scaffold_1691-augustus-gene-0.8, maker_Scaffold_225-augustus-gene-0.192, maker_Scaffold_708-augustus-gene-0.104, GL433858.1.123, maker_Scaffold_719-augustus-gene-0.114